A KEGG organism pathway
Organism: Chryseobacterium sp. D764 (Prokaryotes > Bacteria > Bacteroidota > Chryseobacterium)
Projected from a reference pathway through KEGG orthologs, so not all of it need apply to this organism.
Only part of this genome's gene assignments is listed here.

[Reaction sequence 1 (genes listed for only part of it)]
1. D-Glucose 1-phosphate => dTDP-glucose. Reaction R02328.
2. dTDP-glucose => dTDP-4-oxo-6-deoxy-D-glucose. dTDP-glucose <=> dTDP-4-oxo-6-deoxy-D-glucose + H2O (R06513, EC 4.2.1.46). Catalysed by dTDP-glucose 4,6-dehydratase: rfbB (KYG33_16505).
3. dTDP-4-oxo-6-deoxy-D-glucose <=> dTDP-4-dehydro-beta-L-rhamnose (R06514, EC 5.1.3.13). Catalysed by dTDP-4-dehydrorhamnose 3,5-epimerase: rfbC (KYG33_09860).
4. dTDP-4-dehydro-beta-L-rhamnose => dTDP-L-rhamnose. dTDP-L-rhamnose + NADP+ <=> dTDP-4-dehydro-beta-L-rhamnose + NADPH + H+ (R02777, EC 1.1.1.133). Catalysed by dTDP-4-dehydrorhamnose reductase: rfbD (KYG33_12905).

This pathway is Streptomycin biosynthesis - Chryseobacterium sp. D764.
KEGG pathway chrd00521
Class: Metabolism > Biosynthesis of other secondary metabolites

[Modules complete in this genome]
- dTDP-L-Rha biosynthesis, Glc-1P => dTDP-L-Rha (M00793)
